One subsystem of GCA_003315195.1 (dienerlab/2026_strain_course), a genome-scale metabolic model of an organism or community that the file does not name: 3 reactions and 1 gene.

1. rxn04674, EC 2.1.1.163
   S-Adenosyl-L-methionine + Demethylphylloquinone -> H+ + S-Adenosyl-homocysteine + Vitamin K1  (cytosol)
   Genes: QNRV01000002_1_93

2. S-adenosylmethione:2-demthylmenaquinole methyltransferase (menaquinone 8), EC 2.1.1.163
   S-Adenosyl-L-methionine + 2-Demethylmenaquinol 8 -> H+ + S-Adenosyl-homocysteine + Menaquinol 8  (cytosol)
   Genes: QNRV01000002_1_93

3. RXN-9220, EC 2.1.1.163
   S-Adenosyl-L-methionine + 2-[(2E,6E,10E,14E,18E)-3,7,11,15,19,23-hexamethyltetracosa-2,6,10,14,18,22-hexaen-1-yl]naphthalene-1,4-diol -> H+ + S-Adenosyl-homocysteine + Menaquinol6  (cytosol)
   Genes: QNRV01000002_1_93

Subsystem: menaquinol-11 biosynthesis